# Sulfur metabolism - Helicobacter pylori P12
KEGG pathway hpp00920
Organism: Helicobacter pylori P12 (Prokaryotes > Bacteria > Campylobacterota > Helicobacter)
The steps and any description are KEGG's general ones. This genome's genes are matched to them by orthology.
Class: Metabolism > Energy metabolism

Cysteine biosynthesis, serine => cysteine (module M00021, complete in this genome)
1. L-Serine => O-Acetyl-L-serine. L-Serine + Acetyl-CoA <=> O-Acetyl-L-serine + CoA (R00586, EC 2.3.1.30). Catalysed by serine O-acetyltransferase: cysE (HPP12_1176).
2. O-Acetyl-L-serine + Hydrogen sulfide => L-Cysteine. O-Acetyl-L-serine + Hydrogen sulfide <=> L-Cysteine + Acetate (R00897, EC 2.5.1.47). Catalysed by cysteine synthase: cysK (HPP12_0109).

Modules complete in this genome
- Cysteine biosynthesis, serine => cysteine (M00021)
